Valine, leucine, and isoleucine metabolism in Paenibacillus barengoltzii G22
Subsystem of AGORA 1.03 Paenibacillus barengoltzii G22, a genome-scale metabolic model of Paenibacillus barengoltzii G22. It holds 39 reactions and 28 genes.

- (R)-2,3-Dihydroxy-3-methylbutanoate -> 3-methyl-2-oxobutanoate + H2O in the cytosol. dihydroxy-acid dehydratase (2,3-dihydroxy-3-methylbutanoate) (EC 4.2.1.9), encoded by 1235795.3.peg.571.
- 3-methyl-2-oxobutanoate + H+ + Thiamine diphosphate -> 2-Methyl-1-hydroxypropyl-TPP + CO2 in the cytosol. Branched-chain alpha-keto acid dehydrogenase, E1 component, beta subunit (EC 1.2.4.4), encoded by g.31355.CDS.1340 and g.31355.CDS.1045.
- 2-Methyl-1-hydroxypropyl-TPP + lipoamide <-> S-(2-Methylpropanoyl)-dihydrolipoamide + Thiamine diphosphate in the cytosol. LPAMMPT, encoded by g.31355.CDS.1045 and g.31355.CDS.1340.
- dihydrolipoamide + isobutyryl-CoA(4-) <-> S-(2-Methylpropanoyl)-dihydrolipoamide + CoA in the cytosol. 2-methylpropanoyl-coa[c]:enzyme N6-(dihydrolipoyl)lysine, encoded by g.31355.CDS.1970.
- 3-methyl-2-oxopentanoate + H+ + Thiamine diphosphate -> 2-Methyl-1-hydroxybutyl-TPP + CO2 in the cytosol. 3 methyl 2 oxopentanoate decarboxylase, encoded by g.31355.CDS.1340 and g.31355.CDS.1045.
- 2-Methyl-1-hydroxybutyl-TPP + lipoamide <-> S-(2-Methylbutanoyl)-dihydrolipoamide + Thiamine diphosphate in the cytosol. LPAMMBT2, encoded by g.31355.CDS.1340 and g.31355.CDS.1045.
- 2-methylbutanoyl-CoA(4-) + dihydrolipoamide <-> S-(2-Methylbutanoyl)-dihydrolipoamide + CoA in the cytosol. (S)-2-methylbutanoyl-CoA:enzyme N6-(dihydrolipoyl)lysine S-(2-methylbutanoyl)transferase, encoded by g.31355.CDS.1970.
- dihydrolipoamide + Isovaleryl-CoA <-> S-(2-Methylbutanoyl)-dihydrolipoamide + CoA in the cytosol. 3-methylbutanoyl-CoA:enzyme N6-(dihydrolipoyl)lysine, encoded by g.31355.CDS.1970.
- 4-methyl-2-oxopentanoate + H+ + Thiamine diphosphate -> 3-Methyl-1-hydroxybutyl-TPP + CO2 in the cytosol. 4-methyl-2-oxopentanoate decarboxylase, encoded by g.31355.CDS.1340 and g.31355.CDS.1045.
- 3-Methyl-1-hydroxybutyl-TPP + lipoamide <-> S-(3-Methylbutanoyl)-dihydrolipoamide + Thiamine diphosphate in the cytosol. LPAMMBT, encoded by g.31355.CDS.1045 and g.31355.CDS.1340.
- 2-Oxobutanoate + Hydroxy ethyl Thiamin diphosphate <-> (S)-2-Aceto-2-hydroxybutanoate + Thiamine diphosphate in the cytosol. (S)-2-Aceto-2-hydroxybutanoate pyruvate-lyase (carboxylating), encoded by 1235795.3.peg.2357 or 1235795.3.peg.2497 or 1235795.3.peg.2498.
- (S)-2-Aceto-2-hydroxybutanoate <-> (R)-3-Hydroxy-3-methyl-2-oxopentanoate in the cytosol. (S)-2-Aceto-2-hydroxybutanoate isomerase, encoded by g.31355.CDS.2177 or g.31355.CDS.2177.
- (R)-2,3-Dihydroxy-3-methylpentanoate + NADP+ <-> (R)-3-Hydroxy-3-methyl-2-oxopentanoate + H+ + NADPH in the cytosol. (R)-2,3-Dihydroxy-3-methylpentanoate:NADP+ oxidoreductase, encoded by g.31355.CDS.2177 or g.31355.CDS.2177.
- (S)-2-Aceto-2-hydroxybutanoate + H+ + NADPH <-> (R)-2,3-Dihydroxy-3-methylpentanoate + NADP+ in the cytosol. ketol-acid reductoisomerase (2-Acetolactate) (EC 1.1.1.86), encoded by 1235795.3.peg.2496.
- (R)-2,3-Dihydroxy-3-methylpentanoate -> 3-methyl-2-oxopentanoate + H2O in the cytosol. Dihydroxy-acid dehydratase (2,3-dihydroxy-3-methylpentanoate) (EC 4.2.1.9), encoded by 1235795.3.peg.571.
- 2-Oxoglutarate + L-isoleucine <-> 3-methyl-2-oxopentanoate + L-glutamate(1-) in the cytosol. Isoleucine Transaminase (EC 2.6.1.42), encoded by 1235795.3.peg.1344 or 1235795.3.peg.510.
- 3-methyl-2-oxopentanoate + CoA + NAD+ -> 2-methylbutanoyl-CoA(4-) + CO2 + NADH in the cytosol. 2-oxoisovalerate dehydrogenase (acylating; 3-methyl-2-oxopentanoate) (EC 1.2.1, 1.2.1.25), no gene assigned.
- 2 2-methylbutanoyl-CoA(4-) + O2 -> 2 2-methylcrotonoyl-CoA(4-) + 2 H2O in the cytosol. (S)-2-methylbutanoyl-CoA:oxygen 2,3-oxidoreductase (EC 1.3.99.2), encoded by g.31355.CDS.1530.
- 2-Oxoglutarate + L-leucine <-> 4-methyl-2-oxopentanoate + L-glutamate(1-) in the cytosol. Leucine Transaminase (EC 2.6.1.42, 2.6.1.6, 2.6.1.67), encoded by 1235795.3.peg.510 or 1235795.3.peg.1344.
- 4-methyl-2-oxopentanoate + CoA + NAD+ <-> CO2 + Isovaleryl-CoA + NADH in the cytosol. 2-oxoisovalerate dehydrogenase (acylating; 4-methyl-2-oxopentaoate) (EC 1.2.1, 1.2.1.25), no gene assigned.
- 2-Oxoglutarate + L-valine <-> 3-methyl-2-oxobutanoate + L-glutamate(1-) in the cytosol. Valine Transaminase (EC 2.6.1.42, 2.6.1.6), encoded by 1235795.3.peg.1344 or 1235795.3.peg.510.
- 3-Carboxy-3-hydroxy-4-methylpentanoate + CoA + H+ <-> 3-methyl-2-oxobutanoate + Acetyl-CoA + H2O in the cytosol. 3-methyl-2-oxobutanoate synthase, encoded by 1235795.3.peg.1568 or 1235795.3.peg.2495.
- 3-methyl-2-oxobutanoate + CoA + NAD+ -> CO2 + isobutyryl-CoA(4-) + NADH in the cytosol. 2-oxoisovalerate dehydrogenase (acylating; 3-methyl-2-oxobutanoate) (EC 1.2.1.25), no gene assigned.
- 2 isobutyryl-CoA(4-) + O2 -> 2 2-Methylprop-2-enoyl-CoA + 2 H2O in the cytosol. acyl-CoA dehydrogenase (Isobutiryl-CoA) (EC 1.3.99.2), encoded by g.31355.CDS.1530.
- Acetyl-CoA + H2O + pyruvate -> (R)-2-Methylmalate + CoA + H+ in the cytosol. citramalate synthase, encoded by 1235795.3.peg.2216.
- H+ + pyruvate + Thiamine diphosphate -> CO2 + Hydroxy ethyl Thiamin diphosphate in the cytosol. pyruvatethiamin diphosphate acetaldehydetransferase, encoded by 1235795.3.peg.2357 or 1235795.3.peg.2497 or 1235795.3.peg.2498.
- (S)-2-Acetolactate + Thiamine diphosphate <-> Hydroxy ethyl Thiamin diphosphate + pyruvate in the cytosol. 2-Acetolactate pyruvate-lyase (carboxylating) (EC 2.2.1.6), encoded by 1235795.3.peg.2357 or 1235795.3.peg.2497 or 1235795.3.peg.2498.
- S-Acetyldihydrolipoamide + Thiamine diphosphate -> Hydroxy ethyl Thiamin diphosphate + lipoamide in the cytosol. Lipoamide synthase, encoded by g.31355.CDS.1286 and g.31355.CDS.1776.
- 3-hydroxy-2-methylpropanoate + NAD+ -> 2-methyl-3-oxopropanoate + H+ + NADH in the cytosol. 3 hydroxyisobutyrate dehydrogenase, encoded by g.31355.CDS.4350 or (g.31355.CDS.1127 or g.31355.CDS.1658) or g.31355.CDS.4350.
- 2-methyl-3-oxopropanoate + CoA + NAD+ -> CO2 + NADH + Propanoyl-CoA in the cytosol. methylmalonate-semialdehyde dehydrogenase (EC 1.2.1.27), encoded by g.31355.CDS.3576.
- 3-Carboxy-2-hydroxy-4-methylpentanoate + NAD+ <-> 3-Carboxy-4-methyl-2-oxopentanoate + H+ + NADH in the cytosol. 3-isopropylmalate dehydrogenase (EC 1.1.1.85), encoded by 1235795.3.peg.2494.
- 3-Carboxy-4-methyl-2-oxopentanoate + H+ -> 4-methyl-2-oxopentanoate + CO2 in the cytosol. 2-Oxo-4-methyl-3-carboxypentanoate decarboxylation (EC 1.1.1.85), encoded by g.31355.CDS.2153.
- 3-Carboxy-2-hydroxy-4-methylpentanoate <-> 2-Isopropylmaleate + H2O in the cytosol. 3-isopropylmalate dehydratase (EC 4.2.1.33), encoded by 1235795.3.peg.1305 or 1235795.3.peg.1306.
- 2-Isopropylmaleate + H2O <-> 3-Carboxy-3-hydroxy-4-methylpentanoate in the cytosol. 2-isopropylmalate hydratase (EC 4.2.1.33), encoded by g.31355.CDS.1906 or g.31355.CDS.1207 or (g.31355.CDS.1207 and g.31355.CDS.1906).
- (R)-2,3-Dihydroxy-3-methylbutanoate + NADP+ <-> (S)-2-Acetolactate + H+ + NADPH in the cytosol. ketol-acid reductoisomerase (2,3-dihydroxy-3-methylbutanoate) (EC 1.1.1.383, 1.1.1.86), encoded by 1235795.3.peg.2496.
- (S)-2-Acetolactate <-> 2-Oxo-3-hydroxyisovalerate in the cytosol. (S)-2-Acetolactate isomerase, encoded by g.31355.CDS.2177.
- (R)-2,3-Dihydroxy-3-methylbutanoate + NADP+ <-> 2-Oxo-3-hydroxyisovalerate + H+ + NADPH in the cytosol. ketol-acid reductoisomerase (2,3-dihydroxy-3-methylbutanoate), encoded by 1235795.3.peg.2496.
- 2-methylacetoacetyl-CoA(4-) + CoA -> Acetyl-CoA + Propanoyl-CoA in the cytosol. 2-Methylacetyl-CoA thiolase (EC 2.3.1.16, 2.3.1.9), encoded by g.31355.CDS.1652.
- CoA + 3-oxopropanoate + NAD+ -> Acetyl-CoA + CO2 + NADH in the cytosol. methylmalonate-semialdehyde dehydrogenase (malonic semialdehyde) (EC 1.2.1, 1.2.1.18, 1.2.1.27), encoded by g.31355.CDS.3576.